# Monobactam biosynthesis - Shewanella putrefaciens 200
KEGG pathway shp00261
Organism: Shewanella putrefaciens 200 (Prokaryotes > Bacteria > other Gammaproteobacteria > Shewanella)
Projected from a reference pathway through KEGG orthologs, so not all of it need apply to this organism.
Class: Metabolism > Biosynthesis of other secondary metabolites

Monobactams are beta-lactam antibiotics containing a monocyclic beta-lactam nucleus, which is structurally different from penicillin and cephalosporin core structures with another fused ring. This diagram shows biosynthesis of nocardicin A, a naturally occurring monobactam, via the pentapeptide formed by condensation of L-4-hydroxyphenylglycine (L-pHPG), L-arginine and L-serine. Other naturally occurring monobactams are also shown but the biosynthetic pathway is not yet fully characterized. Sulfazecin and other 3-aminomonobactamic acid derivatives are derived from serine or threonine, and tabtoxinine-beta-lactam is a phytotoxin. Aztreonam, a synthetic monobactam originally isolated as SQ 26,180 from Chromobacterium violaceum, is the first clinically used monobactam.

Reactions:
* L-Aspartate => 4-Phospho-L-aspartate. ATP + L-Aspartate <=> ADP + 4-Phospho-L-aspartate (R00480, EC 2.7.2.4). Catalysed by aspartate kinase: Sput200_2882, Sput200_0612; bifunctional aspartokinase / homoserine dehydrogenase 1: Sput200_2872; bifunctional aspartokinase / homoserine dehydrogenase 2: Sput200_0548.
* Sulfate => Adenylyl sulfate. ATP + Sulfate <=> Diphosphate + Adenylyl sulfate (R00529, EC 2.7.7.4). Catalysed by sulfate adenylyltransferase subunit 1: Sput200_3151; sulfate adenylyltransferase subunit 2: Sput200_3152.
* Pyruvate + L-Aspartate 4-semialdehyde => (2S,4S)-4-Hydroxy-2,3,4,5-tetrahydrodipicolinate. L-Aspartate 4-semialdehyde + Pyruvate <=> (2S,4S)-4-Hydroxy-2,3,4,5-tetrahydrodipicolinate + H2O (R10147, EC 4.3.3.7). Catalysed by 4-hydroxy-tetrahydrodipicolinate synthase: Sput200_1721.
* (2S,4S)-4-Hydroxy-2,3,4,5-tetrahydrodipicolinate => 2,3,4,5-Tetrahydrodipicolinate. 2,3,4,5-Tetrahydrodipicolinate + NAD+ + H2O <=> (2S,4S)-4-Hydroxy-2,3,4,5-tetrahydrodipicolinate + NADH + H+ (R04198, EC 1.17.1.8). Catalysed by 4-hydroxy-tetrahydrodipicolinate reductase: Sput200_3046.
* (2S,4S)-4-Hydroxy-2,3,4,5-tetrahydrodipicolinate => 2,3,4,5-Tetrahydrodipicolinate. 2,3,4,5-Tetrahydrodipicolinate + NADP+ + H2O <=> (2S,4S)-4-Hydroxy-2,3,4,5-tetrahydrodipicolinate + NADPH + H+ (R04199, EC 1.17.1.8). Catalysed by 4-hydroxy-tetrahydrodipicolinate reductase: Sput200_3046.

Other genes on the map:
* Sput200_2466: aspartate-semialdehyde dehydrogenase [K00133; EC 1.2.1.11]
